One subsystem of 1348429.0 (lanl/friendlyNets), a genome-scale metabolic model of Effusibacillus lacus: 11 reactions and 36 genes.
The model file names no subsystems; reactions are grouped by the subsystem or pathway that their identifiers have in BiGG, VMH, KEGG or MetaCyc, so a group may be only a fragment of its pathway.

- Octanoyl-CoA + FAD + H+ <-> (2E)-Octenoyl-CoA + FADH2 in the cytosol. Octanoyl-CoA:oxygen 2-oxidoreductase (EC 1.3.3.6, 1.3.99.-, 1.3.99.13), encoded by WP_096180220.1 or WP_096181866.1 or WP_096180122.1 or WP_096182058.1 or WP_096181864.1 or WP_096184138.1 or WP_096182087.1 or WP_207907603.1 or WP_096181704.1 or WP_096180273.1 or WP_096181254.1 or WP_096181255.1 or WP_096180694.1.
- NAD + (S)-3-Hydroxybutyryl-CoA <-> NADH + H+ + Acetoacetyl-CoA in the cytosol. (S)-3-Hydroxybutanoyl-CoA:NAD+ oxidoreductase (EC 1.1.1.211, 1.1.1.35), encoded by WP_096181867.1 or WP_096181863.1 or WP_231705707.1 or WP_231705712.1 or WP_096181705.1 or WP_096182054.1 or WP_096181851.1 or WP_096180971.1 or WP_096182053.1 or WP_096181726.1 or WP_096181965.1 or WP_165912559.1 or WP_096180194.1 or WP_096182363.1 or WP_096180536.1.
- 2 Acetyl-CoA <-> CoA + Acetoacetyl-CoA in the cytosol. Acetyl-CoA:acetyl-CoA C-acetyltransferase (EC 2.3.1.9), encoded by WP_096180123.1 or WP_096181854.1 or WP_096181702.1 or WP_096180970.1 or WP_096181862.1 or WP_096181143.1 or WP_096181854.1 or WP_096181702.1 or WP_096181300.1 or WP_096180970.1 or WP_096181251.1 or WP_096181862.1 or WP_096181143.1.
- Lauroyl-CoA + FAD + H+ <-> (2E)-Dodecenoyl-CoA + FADH2 in the cytosol. Lauroyl-CoA:(acceptor) 2,3-oxidoreductase (EC 1.3.3.6, 1.3.99.-, 1.3.99.13), encoded by WP_096180220.1 or WP_096181866.1 or WP_096180122.1 or WP_096182058.1 or WP_096181864.1 or WP_096184138.1 or WP_096182087.1 or WP_207907603.1 or WP_096181704.1 or WP_096180273.1 or WP_096181254.1 or WP_096181255.1 or WP_096180694.1.
- Decanoyl-CoA + FAD + H+ <-> FADH2 + (2E)-Decenoyl-CoA in the cytosol. Decanoyl-CoA:(acceptor) 2,3-oxidoreductase (EC 1.3.3.6, 1.3.99.-, 1.3.99.13), encoded by WP_096180220.1 or WP_096181866.1 or WP_096180122.1 or WP_096182058.1 or WP_096181864.1 or WP_096184138.1 or WP_096182087.1 or WP_207907603.1 or WP_096181704.1 or WP_096180273.1 or WP_096181254.1 or WP_096181255.1 or WP_096180694.1.
- Glutaryl-CoA + FAD + H+ -> CO2 + Crotonyl-CoA + FADH2 in the cytosol. Glutaryl-CoA:(acceptor) 2,3-oxidoreductase (decarboxylating) (EC 1.3.99.7), encoded by WP_096180220.1 or WP_096181866.1 or WP_096180122.1 or WP_096182058.1 or WP_096181864.1 or WP_096184138.1 or WP_096182087.1 or WP_207907603.1 or WP_096181704.1.
- Crotonyl-CoA + FADH2 -> Butyryl-CoA + FAD + H+ in the cytosol. Butanoyl-CoA:oxygen 2-oxidoreductase (EC 1.3.3.6, 1.3.8.1, 1.3.99.-), encoded by WP_096180220.1 or WP_096181866.1 or WP_096180122.1 or WP_096182058.1 or WP_096181864.1 or WP_096184138.1 or WP_096182087.1 or WP_207907603.1 or WP_096181704.1 or WP_096180273.1 or WP_096181254.1 or WP_096181255.1 or WP_096180694.1.
- (S)-3-Hydroxybutyryl-CoA <-> H2O + Crotonyl-CoA in the cytosol. (S)-3-Hydroxybutanoyl-CoA hydro-lyase (EC 4.2.1.-, 4.2.1.17, 4.2.1.55), encoded by WP_096182054.1 or WP_096181851.1 or WP_096180971.1 or WP_096182053.1 or WP_096181726.1 or WP_096181965.1 or WP_165912559.1 or WP_096180194.1 or WP_096182363.1.
- FAD + H+ + Myristoyl-CoA <-> (2E)-Tetradecenoyl-CoA + FADH2 in the cytosol. Tetradecanoyl-CoA:(acceptor) 2,3-oxidoreductase (EC 1.3.3.6, 1.3.99.-, 1.3.99.13), encoded by WP_096180220.1 or WP_096181866.1 or WP_096180122.1 or WP_096182058.1 or WP_096181864.1 or WP_096184138.1 or WP_096182087.1 or WP_207907603.1 or WP_096181704.1.
- FAD + H+ + Palmitoyl-CoA <-> FADH2 + (2E)-Hexadecenoyl-CoA in the cytosol. Palmitoyl-CoA:oxygen 2-oxidoreductase (EC 1.3.3.6, 1.3.8.9, 1.3.99.-), encoded by WP_096180220.1 or WP_096181866.1 or WP_096180122.1 or WP_096182058.1 or WP_096181864.1 or WP_096184138.1 or WP_096182087.1 or WP_207907603.1 or WP_096181704.1 or WP_096180273.1 or WP_096181254.1 or WP_096181255.1 or WP_096180694.1.
- FAD + H+ + Hexanoyl-CoA <-> (2E)-Hexenoyl-CoA + FADH2 in the cytosol. Hexanoyl-CoA:(acceptor) 2,3-oxidoreductase (EC 1.3.3.6, 1.3.8.1, 1.3.99.-), encoded by WP_096180220.1 or WP_096181866.1 or WP_096180122.1 or WP_096182058.1 or WP_096181864.1 or WP_096184138.1 or WP_096182087.1 or WP_207907603.1 or WP_096181704.1 or WP_096180273.1 or WP_096181254.1 or WP_096181255.1 or WP_096180694.1.

Genes: WP_096180220.1, WP_096181866.1, WP_096180122.1, WP_096182058.1, WP_096181864.1, WP_096184138.1, WP_096182087.1, WP_207907603.1, WP_096181704.1, WP_096180273.1, WP_096181254.1, WP_096181255.1, WP_096180694.1, WP_096181867.1, WP_096181863.1, WP_231705707.1, WP_231705712.1, WP_096181705.1, WP_096182054.1, WP_096181851.1, WP_096180971.1, WP_096182053.1, WP_096181726.1, WP_096181965.1, WP_165912559.1, WP_096180194.1, WP_096182363.1, WP_096180536.1, WP_096180123.1, WP_096181854.1, WP_096181702.1, WP_096180970.1, WP_096181862.1, WP_096181143.1, WP_096181300.1, WP_096181251.1

Subsystem: Fatty Acid Degradation